# Cardiolipin Biosynthesis CL(20:5(5Z,8Z,11Z,14Z,17Z)/16:0/14:0/18:2(9Z,12Z)) (SMP0233638)

Organism: Homo sapiens
Category: Metabolite Pathway / Metabolic

## Summary
Cardiolipin (CL) is an important component of the inner mitochondrial membrane where it constitutes about 20% of the total lipid composition. It is essential for the optimal function of numerous enzymes that are involved in mitochondrial energy metabolism (Wikipedia). Cardiolipin biosynthesis occurs mainly in the mitochondria, but there also exists an alternative synthesis route for CDP-diacylglycerol that takes place in the endoplasmic reticulum. This second route may supplement this pathway. All membrane-localized enzymes are coloured dark green in the image. First, dihydroxyacetone phosphate (or glycerone phosphate) from glycolysis is used by the cytosolic enzyme glycerol-3-phosphate dehydrogenase [NAD(+)] to synthesize sn-glycerol 3-phosphate. Second, the mitochondrial outer membrane enzyme glycerol-3-phosphate acyltransferase esterifies an acyl-group to the sn-1 position of sn-glycerol 3-phosphate to form 1-acyl-sn-glycerol 3-phosphate (lysophosphatidic acid or LPA). Third, the enzyme 1-acyl-sn-glycerol-3-phosphate acyltransferase converts LPA into phosphatidic acid (PA or 1,2-diacyl-sn-glycerol 3-phosphate) by esterifying an acyl-group to the sn-2 position of the glycerol backbone. PA is then transferred to the inner mitochondrial membrane to continue cardiolipin synthesis. Fourth, magnesium-dependent phosphatidate cytidylyltransferase catalyzes the conversion of PA into CDP-diacylglycerol. Fifth, CDP-diacylglycerol--glycerol-3-phosphate 3-phosphatidyltransferase synthesizes phosphatidylglycerophosphate (PGP). Sixth, phosphatidylglycerophosphatase and protein-tyrosine phosphatase dephosphorylates PGP to form phosphatidylglycerol (PG). Last, cardiolipin synthase catalyzes the synthesis of cardiolipin by transferring a phosphatidyl group from a second CDP-diacylglycerol to PG. It requires a divalent metal cation cofactor.

## Reactions among these elements
1. Dihydroxyacetone phosphate + NADH => Glycerol 3-phosphate + NAD; enzyme: Glycerol-3-phosphate dehydrogenase [NAD(+)], cytoplasmic (GPD1)
2. Eicosapentaenoyl-CoA + Glycerol 3-phosphate => Coenzyme A + LysoPA(20:5(5Z,8Z,11Z,14Z,17Z)/0:0); enzyme: Glycerol-3-phosphate acyltransferase (GPAM)

## Proteins
Glycerol-3-phosphate dehydrogenase [NAD(+)], cytoplasmic (GPD1, P21695); 1-Acyl-sn-glycerol-3-phosphate acyltransferase epsilon (AGPAT5, Q9NUQ2); Phosphatidate cytidylyltransferase 2 (CDS2, O95674); CDP-diacylglycerol--glycerol-3-phosphate 3-phosphatidyltransferase, mitochondrial (PGS1, Q32NB8); Phosphatidylglycerophosphatase and protein-tyrosine phosphatase 1 (PTPMT1, Q8WUK0); Cardiolipin synthase (CRLS1, Q9UJA2); Glycerol-3-phosphate acyltransferase

## Genes in the diagram
GPAM

## Metabolites
CDP-DG(14:0/18:2(9Z,12Z)); Coenzyme A; Cytidine monophosphate; Cytidine triphosphate; Dihydroxyacetone phosphate; Eicosapentaenoyl-CoA; Glycerol 3-phosphate; Hydrogen Ion; LysoPA(20:5(5Z,8Z,11Z,14Z,17Z)/0:0); NAD; NADH; PA(20:5(5Z,8Z,11Z,14Z,17Z)/16:0); PG(16:0/16:0); Phosphate; Pyrophosphate; Water

## References
PMID 16678169, PMID 21173190, PMID 22409430, PMID 16460752, PMID 24549054, PMID 7772607, PMID 14702039, PMID 17974005